Membrane Lipid Metabolism in an organism or community that the file does not name
Subsystem of SRR9206348.asm1 (Gibbons-Lab/2021_microbiome_course_data), a genome-scale metabolic model of an organism or community that the file does not name. It holds 13 reactions and 9 genes.
The model file names no subsystems; reactions are grouped by the subsystem or pathway that their identifiers have in BiGG, VMH, KEGG or MetaCyc, so a group may be only a fragment of its pathway.

1. Acetyl-CoA C-acyltransferase (hexanoyl-CoA) (r) (ACACT3r), EC 2.3.1.9
   Acetyl-CoA + Hexanoyl-CoA (n-C6:0CoA) <-> 3-Oxooctanoyl-CoA + CoA  (cytosol)
   MetaNetX MNXR95197

2. Acetyl-CoA carboxylase (ACCOAC), EC 6.4.1.2
   Acetyl-CoA + ATP + Bicarbonate -> ADP + H+ + Malonyl CoA + Phosphate  (cytosol)
   Genes: k141_48_102 or k141_48_104 or k141_48_39 or (k141_41_208 and k141_48_102)
   Rhea 11308, 11309; KEGG R00742; MetaNetX MNXR95219

3. Malonyl-CoA-ACP transacylase (MCOATA), EC 2.3.1.-, 2.3.1.0, 2.3.1.39, 2.3.1.85, 2.3.1.86
   Acyl carrier protein + Malonyl CoA <-> CoA + Malonyl-[acyl-carrier protein]  (cytosol)
   Genes: k141_69_83 or (k141_29_21 and k141_69_83)
   KEGG R01626; MetaNetX MNXR101421

4. Acyl-CoA dehydrogenase (hexanoyl-CoA) (ACOAD2f), EC 1.3.99.3
   FAD + Hexanoyl-CoA (n-C6:0CoA) <-> FADH2 + Trans-Hex-2-enoyl-CoA  (cytosol)
   Genes: k141_48_154
   MetaNetX MNXR95303

5. Acyl-CoA dehydrogenase (octanoyl-CoA) (ACOAD3f), EC 1.3.3.6, 1.3.8.7, 1.3.8.8, 1.3.99.-, 1.3.99.3
   FAD + Octanoyl-CoA (n-C8:0CoA) <-> FADH2 + Trans-Oct-2-enoyl-CoA  (cytosol)
   Genes: k141_48_154
   Rhea 30943, 30944; KEGG R03777; MetaNetX MNXR95304

6. Acyl-CoA dehydrogenase (decanoyl-CoA) (ACOAD4f), EC 1.3.99.3
   Decanoyl-CoA (n-C10:0CoA) + FAD <-> Trans-Dec-2-enoyl-CoA + FADH2  (cytosol)
   Genes: k141_48_154
   MetaNetX MNXR95298

7. Acyl-CoA dehydrogenase (dodecanoyl-CoA) (ACOAD5f), EC 1.3.3.6, 1.3.8.7, 1.3.8.8, 1.3.99.-, 1.3.99.3
   Dodecanoyl-CoA (n-C12:0CoA) + FAD <-> Trans-Dodec-2-enoyl-CoA + FADH2  (cytosol)
   Genes: k141_48_154
   Rhea 31039, 31040; KEGG R03857; MetaNetX MNXR95299

8. Acyl-CoA dehydrogenase (tetradecanoyl-CoA) (ACOAD6f), EC 1.3.3.6, 1.3.8.7, 1.3.8.8, 1.3.8.9, 1.3.99.-, 1.3.99.3
   FAD + Tetradecanoyl-CoA (n-C14:0CoA) <-> FADH2 + Trans-Tetradec-2-enoyl-CoA  (cytosol)
   Genes: k141_48_154
   Rhea 28358, 28359; KEGG R03990; MetaNetX MNXR95300

9. 3-cis-2-trans-enoyl-CoA isomerase (CTECOAI6), EC 5.3.3.8
   Tetradecenoyl-CoA (n-C14:1CoA) <-> Trans-Tetradec-2-enoyl-CoA  (cytosol)
   MetaNetX MNXR96940

10. Acyl-CoA dehydrogenase (hexadecanoyl-CoA) (ACOAD7f), EC 1.3.3.6, 1.3.8.7, 1.3.8.8, 1.3.8.9, 1.3.99.-, 1.3.99.3
   FAD + Palmitoyl-CoA (n-C16:0CoA) <-> FADH2 + Trans-Hexadec-2-enoyl-CoA  (cytosol)
   Genes: k141_48_154
   Rhea 30747, 30748; KEGG R01279; MetaNetX MNXR95301

11. Acyl-CoA dehydrogenase (octadecanoyl-CoA) (ACOAD8f)
   FAD + Stearoyl-CoA (n-C18:0CoA) <-> FADH2 + Trans-Octadec-2-enoyl-CoA  (cytosol)
   Genes: k141_48_154
   Rhea 40843, 40844; MetaNetX MNXR95317

12. Acyl-CoA dehydrogenase (butanoyl-CoA) (ACOAD1f), EC 1.3.3.6, 1.3.8.1, 1.3.8.7, 1.3.99.-, 1.3.99.3
   Butanoyl-CoA + FAD -> Crotonoyl-CoA + FADH2  (cytosol)
   Genes: k141_48_154
   Rhea 24004, 24005; KEGG R01175; MetaNetX MNXR95302

13. Acyl-CoA dehydrogenase (butanoyl-CoA) (ACOAD1fr)
   Crotonoyl-CoA + FADH2 -> Butanoyl-CoA + FAD  (cytosol)
   Genes: k141_48_154 or k141_48_155 or k141_48_156